One subsystem of The Consensus Genome-Scale Metabolic Model of Yeast (hongzhonglu/digital_cell_course), a genome-scale metabolic model of Saccharomyces cerevisiae S288C: 26 reactions and 42 genes.

- acetaldehyde + H+ + NADH -> ethanol + NAD in the mitochondrion. mitochondrial alcohol dehydrogenase (EC 1.1.1.1), encoded by ADH4 or ADH3. PMID 12499363. KEGG R00754; MetaNetX MNXR95725.
- acetaldehyde + H2O + NAD -> acetate + 2 H+ + NADH in the mitochondrion. aldehyde dehydrogenase (acetylaldehyde, NAD) (EC 1.2.1.5), encoded by ALD4. PMID 15256563. KEGG R00710; MetaNetX MNXR95749.
- D-fructose 1-phosphate <-> D-glyceraldehyde + dihydroxyacetone phosphate in the cytoplasm. D-fructose 1-phosphate D-glyceraldehyde-3-phosphate-lyase (EC 4.1.2.13), encoded by FBA1. KEGG R02568; MetaNetX MNXR99460.
- D-fructose 1,6-bisphosphate <-> dihydroxyacetone phosphate + glyceraldehyde 3-phosphate in the cytoplasm. fructose-bisphosphate aldolase (EC 4.1.2.13), encoded by FBA1. PMID 8435847. MetaNetX MNXR124532.
- sedoheptulose 1,7-bisphosphate <-> D-erythrose 4-phosphate + dihydroxyacetone phosphate in the cytoplasm. sedoheptulose 1,7-bisphosphate D-glyceraldehyde-3-phosphate-lyase (EC 4.1.2.13), encoded by FBA1. KEGG R01829; MetaNetX MNXR99461.
- dihydroxyacetone phosphate <-> glyceraldehyde 3-phosphate in the cytoplasm. triose-phosphate isomerase (EC 5.3.1.1), encoded by TPI1. PMID 6759603. KEGG R01015; MetaNetX MNXR104918.
- glyceraldehyde 3-phosphate + NAD + phosphate <-> 1,3-bisphospho-D-glycerate + H+ + NADH in the cytoplasm. glyceraldehyde-3-phosphate dehydrogenase (EC 1.2.1.12), encoded by TDH3 or TDH1 or TDH2. PMID 3905788. KEGG R01061; MetaNetX MNXR100040.
- 1,3-bisphospho-D-glycerate <-> 2,3-bisphospho-D-glyceric acid + H+ in the cytoplasm. diphosphoglyceromutase (EC 5.4.2.11), encoded by GPM1. PMID 6313356. KEGG R01662; MetaNetX MNXR107112.
- 1,3-bisphospho-D-glycerate + ADP <-> 3-phosphonato-D-glycerate(3-) + ATP in the cytoplasm. phosphoglycerate kinase (EC 2.7.2.3), encoded by PGK1. PMID 6347186. KEGG R01512; MetaNetX MNXR102538.
- 3-phosphonato-D-glycerate(3-) <-> 2-phospho-D-glyceric acid in the cytoplasm. phosphoglycerate mutase (EC 5.4.2.11), encoded by YOR283W or GPM1. PMID 3033435. KEGG R01518; MetaNetX MNXR102547.
- 2-phospho-D-glyceric acid <-> H2O + phosphoenolpyruvate in the cytoplasm. enolase (EC 4.2.1.11), encoded by ERR2 or ENO1 or ENO2 or ERR3 or ERR1. PMID 7520111. KEGG R00658; MetaNetX MNXR97932.
- ADP + H+ + phosphoenolpyruvate -> ATP + pyruvate in the cytoplasm. pyruvate kinase (EC 2.7.1.40), encoded by CDC19 or PYK2. PMID 6185493. KEGG R00200; MetaNetX MNXR103371.
- H+ + pyruvate -> acetaldehyde + CO2 in the cytoplasm. pyruvate decarboxylase (EC 4.1.1.-, 4.1.1.1, 4.1.1.43, 4.1.1.74), encoded by PDC6 or PDC1 or PDC5. KEGG R00224; MetaNetX MNXR103379.
- acetaldehyde + H2O + NADP(+) -> acetate + 2 H+ + NADPH in the cytoplasm. aldehyde dehydrogenase (acetaldehyde, NADP) (EC 1.2.1.4), encoded by ALD6. PMID 15256563. KEGG R00711; MetaNetX MNXR95750.
- acetaldehyde + H+ + pyruvate -> (R)-acetoin + CO2 in the cytoplasm. pyruvate decarboxylase (acetoin-forming) (EC 4.1.1.-, 4.1.1.1, 4.1.1.43, 4.1.1.74), encoded by PDC6 or PDC1 or PDC5. PMID 12902239. MetaNetX MNXR103380.
- acetaldehyde + H+ + NADH -> ethanol + NAD in the cytoplasm. alcohol dehydrogenase, (acetaldehyde to ethanol) (EC 1.1.1.1), encoded by ADH5 or ADH1. PMID 12499363. KEGG R00754; MetaNetX MNXR95725.
- ethanol + NAD -> acetaldehyde + H+ + NADH in the cytoplasm. alcohol dehydrogenase (ethanol to acetaldehyde) (EC 1.1.1.1), encoded by ADH2. PMID 12702265. KEGG R00754; MetaNetX MNXR95725.
- acetaldehyde + H2O + NAD -> acetate + 2 H+ + NADH in the cytoplasm. acetaldehyde dehydrogenase (EC 1.2.1.3), encoded by HFD1 or ALD2 or ALD5 or ALD4. KEGG R00710; MetaNetX MNXR95749. MetaNetX ID curated (PR #220) | KEGG ID curated (PR #220) | model.S(601,851) curated (PR #222)
- ATP + D-fructose -> ADP + D-fructose 6-phosphate + H+ in the cytoplasm. hexokinase (D-fructose:ATP) (EC 2.7.1.1), encoded by NGK1 or HXK1 or HXK2. KEGG R00760; MetaNetX MNXR106668.
- D-glucose 6-phosphate <-> D-fructose 6-phosphate in the cytoplasm. glucose-6-phosphate isomerase (EC 5.3.1.9), encoded by PGI1. PMID 8435847. KEGG R00771; MetaNetX MNXR106678. alternative MetaNetX ID MNXR130328 (PR #220)
- ATP + D-fructose 6-phosphate -> ADP + D-fructose 1,6-bisphosphate + H+ in the cytoplasm. phosphofructokinase (EC 2.7.1.11), encoded by PFK1 and PFK2. PMID 3007939. KEGG R00756; MetaNetX MNXR106666.
- ATP + D-glucose -> ADP + D-glucose 6-phosphate + H+ in the cytoplasm. hexokinase (D-glucose:ATP) (EC 2.7.1.1, 2.7.1.2), encoded by NGK1 or GLK1 or HXK1 or HXK2 or EMI2. PMID 6394965. KEGG R00299; MetaNetX MNXR100612.
- ATP + D-mannose -> ADP + D-mannose 6-phosphate + H+ in the cytoplasm. hexokinase (D-mannose:ATP) (EC 2.7.1.1), encoded by NGK1 or HXK1 or HXK2. KEGG R01326; MetaNetX MNXR95795.
- CoA + NAD + pyruvate -> acetyl-CoA + CO2 + NADH in the mitochondrion. pyruvate dehydrogenase (EC 1.2.4.1, 1.8.1.4, 2.3.1.12), encoded by PDB1 and PDA1 and LPD1 and PDX1 and LAT1. PMID 8433986. KEGG R00209; MetaNetX MNXR102425.
- ATP + sedoheptulose 7-phosphate -> ADP + H+ + sedoheptulose 1,7-bisphosphate in the cytoplasm. phosphofructokinase (s7p) (EC 2.7.1.11), encoded by PFK1 and PFK2. KEGG R01843; MetaNetX MNXR102510.
- H2O + sedoheptulose 1,7-bisphosphate -> phosphate + sedoheptulose 7-phosphate in the cytoplasm. sedoheptulose bisphosphatase (EC 3.1.3.37), encoded by SHB17. PMID 21663798, 22672422. KEGG R01845; MetaNetX MNXR104279. model.S(610,855) curated (PR #222)

Subsystem: Glycolysis / gluconeogenesis